Formation and hydrolysis of cholesterol esters in Homo sapiens
Subsystem of blankName (saracardoso/Metabolic_Models), a genome-scale metabolic model of Homo sapiens. It holds 173 reactions and 4 genes.

1. MAR03538, EC 3.1.1.13
   cholesterol-ester-laur + H2O => cholesterol + H+ + lauric acid  (lysosome)
   Genes: LIPA or CEL
   KEGG R02115; MetaNetX MNXR107315 Closed in the default model.

2. MAR03539, EC 3.1.1.13
   cholesterol-ester-tridec + H2O => cholesterol + H+ + tridecylic acid  (lysosome)
   Genes: LIPA or CEL
   KEGG R02115; MetaNetX MNXR107315 Closed in the default model.

3. MAR03540, EC 3.1.1.13
   cholesterol-ester-myrist + H2O => cholesterol + H+ + myristic acid  (lysosome)
   Genes: LIPA or CEL
   KEGG R02115; MetaNetX MNXR107315 Closed in the default model.

4. MAR03541, EC 3.1.1.13
   cholesterol-ester-9-tetrade + H2O => (9E)-tetradecenoic acid + cholesterol + H+  (lysosome)
   Genes: LIPA or CEL
   KEGG R02115; MetaNetX MNXR107315 Closed in the default model.

5. MAR03542, EC 3.1.1.13
   cholesterol-ester-7-tetrade + H2O => (7Z)-tetradecenoic acid + cholesterol + H+  (lysosome)
   Genes: LIPA or CEL
   KEGG R02115; MetaNetX MNXR107315 Closed in the default model.

6. MAR03543, EC 3.1.1.13
   cholesterol-ester-5-tetra + H2O => cholesterol + H+ + physeteric acid  (lysosome)
   Genes: LIPA or CEL
   KEGG R02115; MetaNetX MNXR107315 Closed in the default model.

7. MAR03544, EC 3.1.1.13
   cholesterol-ester-penta + H2O => cholesterol + H+ + pentadecylic acid  (lysosome)
   Genes: LIPA or CEL
   KEGG R02115; MetaNetX MNXR107315 Closed in the default model.

8. MAR03545, EC 3.1.1.13
   cholesterol-ester-palm + H2O => cholesterol + H+ + palmitate  (lysosome)
   Genes: LIPA or CEL
   Evidence: PMID 11230747, 8112342
   KEGG R02115; MetaNetX MNXR105445, MNXR107315 Closed in the default model.

9. MAR03546, EC 3.1.1.13
   cholesterol-ester-7-hexa + H2O => 7-palmitoleic acid + cholesterol + H+  (lysosome)
   Genes: LIPA or CEL
   KEGG R02115; MetaNetX MNXR107315 Closed in the default model.

10. MAR03547, EC 3.1.1.13
   cholesterol-ester-palmn + H2O => cholesterol + H+ + palmitolate  (lysosome)
   Genes: LIPA or CEL
   KEGG R02115; MetaNetX MNXR105446 Closed in the default model.

11. MAR03548, EC 3.1.1.13
   cholesterol-ester-hepta + H2O => cholesterol + H+ + margaric acid  (lysosome)
   Genes: LIPA or CEL
   KEGG R02115; MetaNetX MNXR107315 Closed in the default model.

12. MAR03549, EC 3.1.1.13
   cholesterol-ester-10-hepta + H2O => (10Z)-heptadecenoic acid + cholesterol + H+  (lysosome)
   Genes: LIPA or CEL
   KEGG R02115; MetaNetX MNXR107315 Closed in the default model.

13. MAR03550, EC 3.1.1.13
   cholesterol-ester-9-heptade + H2O => 9-heptadecylenic acid + cholesterol + H+  (lysosome)
   Genes: LIPA or CEL
   KEGG R02115; MetaNetX MNXR107315 Closed in the default model.

14. MAR03551, EC 3.1.1.13
   cholesterol-ester-stea + H2O => cholesterol + H+ + stearate  (lysosome)
   Genes: LIPA or CEL
   Evidence: PMID 11230747, 8112342
   KEGG R02115; MetaNetX MNXR107315 Closed in the default model.

15. MAR03552, EC 3.1.1.13
   cholesterol-ester-ol + H2O => cholesterol + H+ + oleate  (lysosome)
   Genes: LIPA or CEL
   Evidence: PMID 11230747, 8112342
   KEGG R02115; MetaNetX MNXR105447, MNXR107315 Closed in the default model.

16. MAR03553, EC 3.1.1.13
   cholesterol-ester-13-octade + H2O => (13Z)-octadecenoic acid + cholesterol + H+  (lysosome)
   Genes: LIPA or CEL
   KEGG R02115; MetaNetX MNXR107315 Closed in the default model.

17. MAR03554, EC 3.1.1.13
   cholesterol-ester-cis-vac + H2O => cholesterol + cis-vaccenic acid + H+  (lysosome)
   Genes: LIPA or CEL
   KEGG R02115; MetaNetX MNXR107315 Closed in the default model.

18. MAR03555, EC 3.1.1.13
   cholesterol-ester-9-octa + H2O => cholesterol + elaidate + H+  (lysosome)
   Genes: LIPA or CEL
   KEGG R02115; MetaNetX MNXR107315 Closed in the default model.

19. MAR03556, EC 3.1.1.13
   cholesterol-ester-7-octade + H2O => (7Z)-octadecenoic acid + cholesterol + H+  (lysosome)
   Genes: LIPA or CEL
   KEGG R02115; MetaNetX MNXR107315 Closed in the default model.

20. MAR03557, EC 3.1.1.13
   cholesterol-ester-6,9-octa + H2O => (6Z,9Z)-octadecadienoic acid + cholesterol + H+  (lysosome)
   Genes: LIPA or CEL
   KEGG R02115; MetaNetX MNXR107315 Closed in the default model.

21. MAR03558, EC 3.1.1.13
   cholesterol-ester-nanode + H2O => cholesterol + H+ + nonadecylic acid  (lysosome)
   Genes: LIPA or CEL
   KEGG R02115; MetaNetX MNXR107315 Closed in the default model.

22. MAR03559, EC 3.1.1.13
   cholesterol-ester-eico + H2O => cholesterol + eicosanoate + H+  (lysosome)
   Genes: LIPA or CEL
   KEGG R02115; MetaNetX MNXR107315 Closed in the default model.

23. MAR03560, EC 3.1.1.13
   cholesterol-ester-13-eicose + H2O => (13Z)-eicosenoic acid + cholesterol + H+  (lysosome)
   Genes: LIPA or CEL
   KEGG R02115; MetaNetX MNXR107315 Closed in the default model.

24. MAR03561, EC 3.1.1.13
   cholesterol-ester-11-eico + H2O => cholesterol + cis-gondoic acid + H+  (lysosome)
   Genes: LIPA or CEL
   KEGG R02115; MetaNetX MNXR107315 Closed in the default model.

25. MAR03562, EC 3.1.1.13
   cholesterol-ester-9-eicose + H2O => 9-eicosenoic acid + cholesterol + H+  (lysosome)
   Genes: LIPA or CEL
   KEGG R02115; MetaNetX MNXR107315 Closed in the default model.

26. MAR03563, EC 3.1.1.13
   cholesterol-ester-8,11-eico + H2O => 8,11-eicosadienoic acid + cholesterol + H+  (lysosome)
   Genes: LIPA or CEL
   KEGG R02115; MetaNetX MNXR107315 Closed in the default model.

27. MAR03564, EC 3.1.1.13
   cholesterol-ester-5,8,11-eico + H2O => cholesterol + H+ + mead acid  (lysosome)
   Genes: LIPA or CEL
   KEGG R02115; MetaNetX MNXR107315 Closed in the default model.

28. MAR03565, EC 3.1.1.13
   cholesterol-ester-heneico + H2O => cholesterol + H+ + henicosanoic acid  (lysosome)
   Genes: LIPA or CEL
   KEGG R02115; MetaNetX MNXR107315 Closed in the default model.

29. MAR03566, EC 3.1.1.13
   cholesterol-ester-docosa + H2O => behenic acid + cholesterol + H+  (lysosome)
   Genes: LIPA or CEL
   KEGG R02115; MetaNetX MNXR107315 Closed in the default model.

30. MAR03567, EC 3.1.1.13
   cholesterol-ester-13-docose + H2O => cholesterol + cis-erucic acid + H+  (lysosome)
   Genes: LIPA or CEL
   KEGG R02115; MetaNetX MNXR107315 Closed in the default model.

31. MAR03568, EC 3.1.1.13
   cholesterol-ester-11-docose + H2O => cholesterol + cis-cetoleic acid + H+  (lysosome)
   Genes: LIPA or CEL
   KEGG R02115; MetaNetX MNXR107315 Closed in the default model.

32. MAR03569, EC 3.1.1.13
   cholesterol-ester-trico + H2O => cholesterol + H+ + tricosanoic acid  (lysosome)
   Genes: LIPA or CEL
   KEGG R02115; MetaNetX MNXR107315 Closed in the default model.

33. MAR03570, EC 3.1.1.13
   cholesterol-ester-tetraco + H2O => cholesterol + H+ + lignocerate  (lysosome)
   Genes: LIPA or CEL
   KEGG R02115; MetaNetX MNXR107315 Closed in the default model.

34. MAR03571, EC 3.1.1.13
   cholesterol-ester-15-tetra + H2O => cholesterol + H+ + nervonic acid  (lysosome)
   Genes: LIPA or CEL
   KEGG R02115; MetaNetX MNXR107315 Closed in the default model.

35. MAR03572, EC 3.1.1.13
   cholesterol-ester-hexacosa + H2O => cerotic acid + cholesterol + H+  (lysosome)
   Genes: LIPA or CEL
   KEGG R02115; MetaNetX MNXR107315 Closed in the default model.

36. MAR03573, EC 3.1.1.13
   cholesterol-ester-hexecose + H2O => cholesterol + H+ + ximenic acid  (lysosome)
   Genes: LIPA or CEL
   KEGG R02115; MetaNetX MNXR107315 Closed in the default model.

37. MAR03574, EC 3.1.1.13
   cholesterol-ester-linolen + H2O => cholesterol + H+ + linolenate  (lysosome)
   Genes: LIPA or CEL
   KEGG R02115; MetaNetX MNXR107315 Closed in the default model.

38. MAR03575, EC 3.1.1.13
   cholesterol-ester-6,9,12,15-octa + H2O => cholesterol + H+ + stearidonic acid  (lysosome)
   Genes: LIPA or CEL
   KEGG R02115; MetaNetX MNXR107315 Closed in the default model.

39. MAR03576, EC 3.1.1.13
   cholesterol-ester-8,11,14,17-eico + H2O => cholesterol + H+ + omega-3-arachidonic acid  (lysosome)
   Genes: LIPA or CEL
   KEGG R02115; MetaNetX MNXR107315 Closed in the default model.

40. MAR03577, EC 3.1.1.13
   cholesterol-ester-5,8,11,14,17-eico + H2O => cholesterol + EPA + H+  (lysosome)
   Genes: LIPA or CEL
   KEGG R02115; MetaNetX MNXR107315 Closed in the default model.

41. MAR03578, EC 3.1.1.13
   cholesterol-ester-7,10,13,16,19-docosa + H2O => cholesterol + DPA + H+  (lysosome)
   Genes: LIPA or CEL
   KEGG R02115; MetaNetX MNXR107315 Closed in the default model.

42. MAR03579, EC 3.1.1.13
   cholesterol-ester-9,12,15,18,21-tetra + H2O => (9Z,12Z,15Z,18Z,21Z)-TPA + cholesterol + H+  (lysosome)
   Genes: LIPA or CEL
   KEGG R02115; MetaNetX MNXR107315 Closed in the default model.

43. MAR03580, EC 3.1.1.13
   cholesterol-ester-6,9,12,15,18,21-tetra + H2O => (6Z,9Z,12Z,15Z,18Z,21Z)-THA + cholesterol + H+  (lysosome)
   Genes: LIPA or CEL
   KEGG R02115; MetaNetX MNXR107315 Closed in the default model.

44. MAR03581, EC 3.1.1.13
   cholesterol-ester-4,7,10,13,16,19-doco + H2O => cholesterol + DHA + H+  (lysosome)
   Genes: LIPA or CEL
   KEGG R02115; MetaNetX MNXR107315 Closed in the default model.

45. MAR03582, EC 3.1.1.13
   cholesterol-ester-11,14,17-eico + H2O => (11Z,14Z,17Z)-eicosatrienoic acid + cholesterol + H+  (lysosome)
   Genes: LIPA or CEL
   KEGG R02115; MetaNetX MNXR107315 Closed in the default model.

46. MAR03583, EC 3.1.1.13
   cholesterol-ester-13,16,19-doco + H2O => 13,16,19-docosatrienoic acid + cholesterol + H+  (lysosome)
   Genes: LIPA or CEL
   KEGG R02115; MetaNetX MNXR107315 Closed in the default model.

47. MAR03584, EC 3.1.1.13
   cholesterol-ester-10,13,16,19-docosa + H2O => 10,13,16,19-docosatetraenoic acid + cholesterol + H+  (lysosome)
   Genes: LIPA or CEL
   KEGG R02115; MetaNetX MNXR107315 Closed in the default model.

48. MAR03585, EC 3.1.1.13
   cholesterol-ester-12,15,18,21-tetracosa + H2O => 12,15,18,21-tetracosatetraenoic acid + cholesterol + H+  (lysosome)
   Genes: LIPA or CEL
   KEGG R02115; MetaNetX MNXR107315 Closed in the default model.

49. MAR03586, EC 3.1.1.13
   cholesterol-ester-lin + H2O => cholesterol + H+ + linoleate  (lysosome)
   Genes: LIPA or CEL
   Evidence: PMID 11230747, 8112342
   KEGG R02115; MetaNetX MNXR105448, MNXR107315 Closed in the default model.

50. MAR03587, EC 3.1.1.13
   cholesterol-ester-gamma-lin + H2O => cholesterol + gamma-linolenate + H+  (lysosome)
   Genes: LIPA or CEL
   KEGG R02115; MetaNetX MNXR107315 Closed in the default model.

51. MAR03588, EC 3.1.1.13
   cholesterol-ester-dihomo-gamma + H2O => cholesterol + dihomo-gamma-linolenate + H+  (lysosome)
   Genes: LIPA or CEL
   KEGG R02115; MetaNetX MNXR107315 Closed in the default model.

52. MAR03589, EC 3.1.1.13
   cholesterol-ester-arach + H2O => arachidonate + cholesterol + H+  (lysosome)
   Genes: LIPA or CEL
   Evidence: PMID 11230747, 8112342
   KEGG R02115; MetaNetX MNXR105451, MNXR107315 Closed in the default model.

53. MAR03590, EC 3.1.1.13
   cholesterol-ester-7,10,13,16-docosa + H2O => adrenic acid + cholesterol + H+  (lysosome)
   Genes: LIPA or CEL
   KEGG R02115; MetaNetX MNXR107315 Closed in the default model.

54. MAR03591, EC 3.1.1.13
   cholesterol-ester-9,12,15,18-tetraco + H2O => (9Z,12Z,15Z,18Z)-TTA + cholesterol + H+  (lysosome)
   Genes: LIPA or CEL
   KEGG R02115; MetaNetX MNXR107315 Closed in the default model.

55. MAR03592, EC 3.1.1.13
   cholesterol-ester-6,9,12,15,18-tetraco + H2O => (6Z,9Z,12Z,15Z,18Z)-TPA + cholesterol + H+  (lysosome)
   Genes: LIPA or CEL
   KEGG R02115; MetaNetX MNXR107315 Closed in the default model.

56. MAR03593, EC 3.1.1.13
   cholesterol-ester-4,7,10,13,16-docosa + H2O => (4Z,7Z,10Z,13Z,16Z)-DPA + cholesterol + H+  (lysosome)
   Genes: LIPA or CEL
   KEGG R02115; MetaNetX MNXR107315 Closed in the default model.

57. MAR03594, EC 3.1.1.13
   cholesterol-ester-11,14-eicosa + H2O => (11Z,14Z)-eicosadienoic acid + cholesterol + H+  (lysosome)
   Genes: LIPA or CEL
   KEGG R02115; MetaNetX MNXR107315 Closed in the default model.

58. MAR03595, EC 3.1.1.13
   cholesterol-ester-13,16-docosa + H2O => (13Z,16Z)-docosadienoic acid + cholesterol + H+  (lysosome)
   Genes: LIPA or CEL
   KEGG R02115; MetaNetX MNXR107315 Closed in the default model.

59. MAR03596, EC 3.1.1.13
   cholesterol-ester-10,13,16-docosa + H2O => 10,13,16-docosatriynoic acid + cholesterol + H+  (lysosome)
   Genes: LIPA or CEL
   KEGG R02115; MetaNetX MNXR107315 Closed in the default model.

60. MAR03625, EC 2.3.1.26
   cholesterol + lauroyl-CoA => cholesterol-ester-laur + CoA  (endoplasmic reticulum)
   Genes: SOAT1 or SOAT2
   KEGG R01461; MetaNetX MNXR107008

61. MAR03684, EC 3.1.1.13
   cholesterol-ester-laur + H2O => cholesterol + H+ + lauric acid  (endoplasmic reticulum)
   Genes: LIPA or CEL
   KEGG R02115; MetaNetX MNXR107315 Closed in the default model.

62. MAR03626, EC 2.3.1.26
   cholesterol + tridecanoyl-CoA => cholesterol-ester-tridec + CoA  (endoplasmic reticulum)
   Genes: SOAT1 or SOAT2
   KEGG R01461; MetaNetX MNXR107008

63. MAR03685, EC 3.1.1.13
   cholesterol-ester-tridec + H2O => cholesterol + H+ + tridecylic acid  (endoplasmic reticulum)
   Genes: LIPA or CEL
   KEGG R02115; MetaNetX MNXR107315 Closed in the default model.

64. MAR03627, EC 2.3.1.26
   cholesterol + myristoyl-CoA => cholesterol-ester-myrist + CoA  (endoplasmic reticulum)
   Genes: SOAT1 or SOAT2
   KEGG R01461; MetaNetX MNXR107008

65. MAR03686, EC 3.1.1.13
   cholesterol-ester-myrist + H2O => cholesterol + H+ + myristic acid  (endoplasmic reticulum)
   Genes: LIPA or CEL
   KEGG R02115; MetaNetX MNXR107315 Closed in the default model.

66. MAR03628, EC 2.3.1.26
   (9E)-tetradecenoyl-CoA + cholesterol => cholesterol-ester-9-tetrade + CoA  (endoplasmic reticulum)
   Genes: SOAT1 or SOAT2
   KEGG R01461; MetaNetX MNXR107008

67. MAR03687, EC 3.1.1.13
   cholesterol-ester-9-tetrade + H2O => (9E)-tetradecenoic acid + cholesterol + H+  (endoplasmic reticulum)
   Genes: LIPA or CEL
   KEGG R02115; MetaNetX MNXR107315 Closed in the default model.

68. MAR03629, EC 2.3.1.26
   (7Z)-tetradecenoyl-CoA + cholesterol => cholesterol-ester-7-tetrade + CoA  (endoplasmic reticulum)
   Genes: SOAT1 or SOAT2
   KEGG R01461; MetaNetX MNXR107008

69. MAR03688, EC 3.1.1.13
   cholesterol-ester-7-tetrade + H2O => (7Z)-tetradecenoic acid + cholesterol + H+  (endoplasmic reticulum)
   Genes: LIPA or CEL
   KEGG R02115; MetaNetX MNXR107315 Closed in the default model.

70. MAR03630, EC 2.3.1.26
   5-tetradecenoyl-CoA + cholesterol => cholesterol-ester-5-tetra + CoA  (endoplasmic reticulum)
   Genes: SOAT1 or SOAT2
   KEGG R01461; MetaNetX MNXR107008

71. MAR03689, EC 3.1.1.13
   cholesterol-ester-5-tetra + H2O => cholesterol + H+ + physeteric acid  (endoplasmic reticulum)
   Genes: LIPA or CEL
   KEGG R02115; MetaNetX MNXR107315 Closed in the default model.

72. MAR03631, EC 2.3.1.26
   cholesterol + pentadecanoyl-CoA => cholesterol-ester-penta + CoA  (endoplasmic reticulum)
   Genes: SOAT1 or SOAT2
   KEGG R01461; MetaNetX MNXR107008

73. MAR03690, EC 3.1.1.13
   cholesterol-ester-penta + H2O => cholesterol + H+ + pentadecylic acid  (endoplasmic reticulum)
   Genes: LIPA or CEL
   KEGG R02115; MetaNetX MNXR107315 Closed in the default model.

74. MAR03632, EC 2.3.1.26
   cholesterol + palmitoyl-CoA => cholesterol-ester-palm + CoA  (endoplasmic reticulum)
   Genes: SOAT1 or SOAT2
   Evidence: PMID 2760547, 7822296, 9242919
   KEGG R01461; MetaNetX MNXR105438, MNXR107008

75. MAR03691, EC 3.1.1.13
   cholesterol-ester-palm + H2O => cholesterol + H+ + palmitate  (endoplasmic reticulum)
   Genes: LIPA or CEL
   Evidence: PMID 11230747, 8112342
   KEGG R02115; MetaNetX MNXR105445, MNXR107315 Closed in the default model.

76. MAR03633, EC 2.3.1.26
   7-hexadecenoyl-CoA + cholesterol => cholesterol-ester-7-hexa + CoA  (endoplasmic reticulum)
   Genes: SOAT1 or SOAT2
   KEGG R01461; MetaNetX MNXR107008

77. MAR03692, EC 3.1.1.13
   cholesterol-ester-7-hexa + H2O => 7-palmitoleic acid + cholesterol + H+  (endoplasmic reticulum)
   Genes: LIPA or CEL
   KEGG R02115; MetaNetX MNXR107315 Closed in the default model.

78. MAR03634, EC 2.3.1.26
   cholesterol + palmitoleoyl-CoA => cholesterol-ester-palmn + CoA  (endoplasmic reticulum)
   Genes: SOAT1 or SOAT2
   Evidence: PMID 2760547, 7822296, 9242919
   KEGG R01461; MetaNetX MNXR105439, MNXR107008

79. MAR03693, EC 3.1.1.13
   cholesterol-ester-palmn + H2O => cholesterol + H+ + palmitolate  (endoplasmic reticulum)
   Genes: LIPA or CEL
   Evidence: PMID 11230747, 8112342
   KEGG R02115; MetaNetX MNXR105446, MNXR107315 Closed in the default model.

80. MAR03635, EC 2.3.1.26
   cholesterol + heptadecanoyl-CoA => cholesterol-ester-hepta + CoA  (endoplasmic reticulum)
   Genes: SOAT1 or SOAT2
   KEGG R01461; MetaNetX MNXR107008

81. MAR03694, EC 3.1.1.13
   cholesterol-ester-hepta + H2O => cholesterol + H+ + margaric acid  (endoplasmic reticulum)
   Genes: LIPA or CEL
   KEGG R02115; MetaNetX MNXR107315 Closed in the default model.

82. MAR03636, EC 2.3.1.26
   (10Z)-heptadecenoyl-CoA + cholesterol => cholesterol-ester-10-hepta + CoA  (endoplasmic reticulum)
   Genes: SOAT1 or SOAT2
   KEGG R01461; MetaNetX MNXR107008

83. MAR03695, EC 3.1.1.13
   cholesterol-ester-10-hepta + H2O => (10Z)-heptadecenoic acid + cholesterol + H+  (endoplasmic reticulum)
   Genes: LIPA or CEL
   KEGG R02115; MetaNetX MNXR107315 Closed in the default model.

84. MAR03637, EC 2.3.1.26
   9-heptadecenoyl-CoA + cholesterol => cholesterol-ester-9-heptade + CoA  (endoplasmic reticulum)
   Genes: SOAT1 or SOAT2
   KEGG R01461; MetaNetX MNXR107008

85. MAR03696, EC 3.1.1.13
   cholesterol-ester-9-heptade + H2O => 9-heptadecylenic acid + cholesterol + H+  (endoplasmic reticulum)
   Genes: LIPA or CEL
   KEGG R02115; MetaNetX MNXR107315 Closed in the default model.

86. MAR03638, EC 2.3.1.26
   cholesterol + stearoyl-CoA => cholesterol-ester-stea + CoA  (endoplasmic reticulum)
   Genes: SOAT1 or SOAT2
   Evidence: PMID 2760547, 7822296, 9242919
   KEGG R01461; MetaNetX MNXR107008

87. MAR03697, EC 3.1.1.13
   cholesterol-ester-stea + H2O => cholesterol + H+ + stearate  (endoplasmic reticulum)
   Genes: LIPA or CEL
   Evidence: PMID 11230747, 8112342
   KEGG R02115; MetaNetX MNXR107315 Closed in the default model.

88. MAR03639, EC 2.3.1.26
   (13Z)-octadecenoyl-CoA + cholesterol => cholesterol-ester-13-octade + CoA  (endoplasmic reticulum)
   Genes: SOAT1 or SOAT2
   KEGG R01461; MetaNetX MNXR107008

89. MAR03698, EC 3.1.1.13
   cholesterol-ester-13-octade + H2O => (13Z)-octadecenoic acid + cholesterol + H+  (endoplasmic reticulum)
   Genes: LIPA or CEL
   KEGG R02115; MetaNetX MNXR107315 Closed in the default model.

90. MAR03640, EC 2.3.1.26
   cholesterol + cis-vaccenoyl-CoA => cholesterol-ester-cis-vac + CoA  (endoplasmic reticulum)
   Genes: SOAT1 or SOAT2
   KEGG R01461; MetaNetX MNXR107008

91. MAR03699, EC 3.1.1.13
   cholesterol-ester-cis-vac + H2O => cholesterol + cis-vaccenic acid + H+  (endoplasmic reticulum)
   Genes: LIPA or CEL
   KEGG R02115; MetaNetX MNXR107315 Closed in the default model.

92. MAR03641, EC 2.3.1.26
   cholesterol + oleoyl-CoA => cholesterol-ester-ol + CoA  (endoplasmic reticulum)
   Genes: SOAT1 or SOAT2
   Evidence: PMID 2760547, 7822296, 9242919
   KEGG R01461; MetaNetX MNXR105440, MNXR107008

93. MAR03700, EC 3.1.1.13
   cholesterol-ester-ol + H2O => cholesterol + H+ + oleate  (endoplasmic reticulum)
   Genes: LIPA or CEL
   Evidence: PMID 11230747, 8112342
   KEGG R02115; MetaNetX MNXR105447, MNXR107315 Closed in the default model.

94. MAR03642, EC 2.3.1.26
   (9E)-octadecenoyl-CoA + cholesterol => cholesterol-ester-9-octa + CoA  (endoplasmic reticulum)
   Genes: SOAT1 or SOAT2
   KEGG R01461; MetaNetX MNXR107008

95. MAR03701, EC 3.1.1.13
   cholesterol-ester-9-octa + H2O => cholesterol + elaidate + H+  (endoplasmic reticulum)
   Genes: LIPA or CEL
   KEGG R02115; MetaNetX MNXR107315 Closed in the default model.

96. MAR03643, EC 2.3.1.26
   (7Z)-octadecenoyl-CoA + cholesterol => cholesterol-ester-7-octade + CoA  (endoplasmic reticulum)
   Genes: SOAT1 or SOAT2
   KEGG R01461; MetaNetX MNXR107008

97. MAR03644, EC 2.3.1.26
   (6Z,9Z)-octadecadienoyl-CoA + cholesterol => cholesterol-ester-6,9-octa + CoA  (endoplasmic reticulum)
   Genes: SOAT1 or SOAT2
   KEGG R01461; MetaNetX MNXR107008

98. MAR03703, EC 3.1.1.13
   cholesterol-ester-6,9-octa + H2O => (6Z,9Z)-octadecadienoic acid + cholesterol + H+  (endoplasmic reticulum)
   Genes: LIPA or CEL
   KEGG R02115; MetaNetX MNXR107315 Closed in the default model.

99. MAR03645, EC 2.3.1.26
   cholesterol + nonadecanoyl-CoA => cholesterol-ester-nanode + CoA  (endoplasmic reticulum)
   Genes: SOAT1 or SOAT2
   KEGG R01461; MetaNetX MNXR107008

100. MAR03704, EC 3.1.1.13
   cholesterol-ester-nanode + H2O => cholesterol + H+ + nonadecylic acid  (endoplasmic reticulum)
   Genes: LIPA or CEL
   KEGG R02115; MetaNetX MNXR107315 Closed in the default model.

101. MAR03646, EC 2.3.1.26
   cholesterol + eicosanoyl-CoA => cholesterol-ester-eico + CoA  (endoplasmic reticulum)
   Genes: SOAT1 or SOAT2
   KEGG R01461; MetaNetX MNXR107008

102. MAR03705, EC 3.1.1.13
   cholesterol-ester-eico + H2O => cholesterol + eicosanoate + H+  (endoplasmic reticulum)
   Genes: LIPA or CEL
   KEGG R02115; MetaNetX MNXR107315 Closed in the default model.

103. MAR03647, EC 2.3.1.26
   (13Z)-eicosenoyl-CoA + cholesterol => cholesterol-ester-13-eicose + CoA  (endoplasmic reticulum)
   Genes: SOAT1 or SOAT2
   KEGG R01461; MetaNetX MNXR107008

104. MAR03706, EC 3.1.1.13
   cholesterol-ester-13-eicose + H2O => (13Z)-eicosenoic acid + cholesterol + H+  (endoplasmic reticulum)
   Genes: LIPA or CEL
   KEGG R02115; MetaNetX MNXR107315 Closed in the default model.

105. MAR03648, EC 2.3.1.26
   (11Z)-eicosenoyl-CoA + cholesterol => cholesterol-ester-11-eico + CoA  (endoplasmic reticulum)
   Genes: SOAT1 or SOAT2
   KEGG R01461; MetaNetX MNXR107008

106. MAR03707, EC 3.1.1.13
   cholesterol-ester-11-eico + H2O => cholesterol + cis-gondoic acid + H+  (endoplasmic reticulum)
   Genes: LIPA or CEL
   KEGG R02115; MetaNetX MNXR107315 Closed in the default model.

107. MAR03649, EC 2.3.1.26
   9-eicosenoyl-CoA + cholesterol => cholesterol-ester-9-eicose + CoA  (endoplasmic reticulum)
   Genes: SOAT1 or SOAT2
   KEGG R01461; MetaNetX MNXR107008

108. MAR03708, EC 3.1.1.13
   cholesterol-ester-9-eicose + H2O => 9-eicosenoic acid + cholesterol + H+  (endoplasmic reticulum)
   Genes: LIPA or CEL
   KEGG R02115; MetaNetX MNXR107315 Closed in the default model.

109. MAR03650, EC 2.3.1.26
   (8Z,11Z)-eicosadienoyl-CoA + cholesterol => cholesterol-ester-8,11-eico + CoA  (endoplasmic reticulum)
   Genes: SOAT1 or SOAT2
   KEGG R01461; MetaNetX MNXR107008

110. MAR03709, EC 3.1.1.13
   cholesterol-ester-8,11-eico + H2O => 8,11-eicosadienoic acid + cholesterol + H+  (endoplasmic reticulum)
   Genes: LIPA or CEL
   KEGG R02115; MetaNetX MNXR107315 Closed in the default model.

111. MAR03651, EC 2.3.1.26
   (5Z,8Z,11Z)-eicosatrienoyl-CoA + cholesterol => cholesterol-ester-5,8,11-eico + CoA  (endoplasmic reticulum)
   Genes: SOAT1 or SOAT2
   KEGG R01461; MetaNetX MNXR107008

112. MAR03710, EC 3.1.1.13
   cholesterol-ester-5,8,11-eico + H2O => cholesterol + H+ + mead acid  (endoplasmic reticulum)
   Genes: LIPA or CEL
   KEGG R02115; MetaNetX MNXR107315 Closed in the default model.

113. MAR03652, EC 2.3.1.26
   cholesterol + heneicosanoyl-CoA => cholesterol-ester-heneico + CoA  (endoplasmic reticulum)
   Genes: SOAT1 or SOAT2
   KEGG R01461; MetaNetX MNXR107008

114. MAR03711, EC 3.1.1.13
   cholesterol-ester-heneico + H2O => cholesterol + H+ + henicosanoic acid  (endoplasmic reticulum)
   Genes: LIPA or CEL
   KEGG R02115; MetaNetX MNXR107315 Closed in the default model.

115. MAR03653, EC 2.3.1.26
   cholesterol + docosanoyl-CoA => cholesterol-ester-docosa + CoA  (endoplasmic reticulum)
   Genes: SOAT1 or SOAT2
   KEGG R01461; MetaNetX MNXR107008

116. MAR03712, EC 3.1.1.13
   cholesterol-ester-docosa + H2O => behenic acid + cholesterol + H+  (endoplasmic reticulum)
   Genes: LIPA or CEL
   KEGG R02115; MetaNetX MNXR107315 Closed in the default model.

117. MAR03654, EC 2.3.1.26
   (13Z)-docosenoyl-CoA + cholesterol => cholesterol-ester-13-docose + CoA  (endoplasmic reticulum)
   Genes: SOAT1 or SOAT2
   KEGG R01461; MetaNetX MNXR107008

118. MAR03713, EC 3.1.1.13
   cholesterol-ester-13-docose + H2O => cholesterol + cis-erucic acid + H+  (endoplasmic reticulum)
   Genes: LIPA or CEL
   KEGG R02115; MetaNetX MNXR107315 Closed in the default model.

119. MAR03655, EC 2.3.1.26
   (11Z)-docosenoyl-CoA + cholesterol => cholesterol-ester-11-docose + CoA  (endoplasmic reticulum)
   Genes: SOAT1 or SOAT2
   KEGG R01461; MetaNetX MNXR107008

120. MAR03714, EC 3.1.1.13
   cholesterol-ester-11-docose + H2O => cholesterol + cis-cetoleic acid + H+  (endoplasmic reticulum)
   Genes: LIPA or CEL
   KEGG R02115; MetaNetX MNXR107315 Closed in the default model.

121. MAR03656, EC 2.3.1.26
   cholesterol + tricosanoyl-CoA => cholesterol-ester-trico + CoA  (endoplasmic reticulum)
   Genes: SOAT1 or SOAT2
   KEGG R01461; MetaNetX MNXR107008

122. MAR03715, EC 3.1.1.13
   cholesterol-ester-trico + H2O => cholesterol + H+ + tricosanoic acid  (endoplasmic reticulum)
   Genes: LIPA or CEL
   KEGG R02115; MetaNetX MNXR107315 Closed in the default model.

123. MAR03657, EC 2.3.1.26
   cholesterol + tetracosanoyl-CoA => cholesterol-ester-tetraco + CoA  (endoplasmic reticulum)
   Genes: SOAT1 or SOAT2
   KEGG R01461; MetaNetX MNXR107008

124. MAR03716, EC 3.1.1.13
   cholesterol-ester-tetraco + H2O => cholesterol + H+ + lignocerate  (endoplasmic reticulum)
   Genes: LIPA or CEL
   KEGG R02115; MetaNetX MNXR107315 Closed in the default model.

125. MAR03658, EC 2.3.1.26
   (15Z)-tetracosenoyl-CoA + cholesterol => cholesterol-ester-15-tetra + CoA  (endoplasmic reticulum)
   Genes: SOAT1 or SOAT2
   KEGG R01461; MetaNetX MNXR107008

126. MAR03717, EC 3.1.1.13
   cholesterol-ester-15-tetra + H2O => cholesterol + H+ + nervonic acid  (endoplasmic reticulum)
   Genes: LIPA or CEL
   KEGG R02115; MetaNetX MNXR107315 Closed in the default model.

127. MAR03659, EC 2.3.1.26
   cholesterol + hexacosanoyl-CoA => cholesterol-ester-hexacosa + CoA  (endoplasmic reticulum)
   Genes: SOAT1 or SOAT2
   KEGG R01461; MetaNetX MNXR107008

128. MAR03718, EC 3.1.1.13
   cholesterol-ester-hexacosa + H2O => cerotic acid + cholesterol + H+  (endoplasmic reticulum)
   Genes: LIPA or CEL
   KEGG R02115; MetaNetX MNXR107315 Closed in the default model.

129. MAR03660, EC 2.3.1.26
   cholesterol + hexacosenoyl-CoA => cholesterol-ester-hexecose + CoA  (endoplasmic reticulum)
   Genes: SOAT1 or SOAT2
   KEGG R01461; MetaNetX MNXR107008

130. MAR03719, EC 3.1.1.13
   cholesterol-ester-hexecose + H2O => cholesterol + H+ + ximenic acid  (endoplasmic reticulum)
   Genes: LIPA or CEL
   KEGG R02115; MetaNetX MNXR107315 Closed in the default model.

131. MAR03661, EC 2.3.1.26
   cholesterol + linolenoyl-CoA => cholesterol-ester-linolen + CoA  (endoplasmic reticulum)
   Genes: SOAT1 or SOAT2
   Evidence: PMID 2760547, 7822296, 9242919
   KEGG R01461; MetaNetX MNXR105442, MNXR107008

132. MAR03720, EC 3.1.1.13
   cholesterol-ester-linolen + H2O => cholesterol + H+ + linolenate  (endoplasmic reticulum)
   Genes: LIPA or CEL
   Evidence: PMID 11230747, 8112342
   KEGG R02115; MetaNetX MNXR105449, MNXR107315 Closed in the default model.

133. MAR03662, EC 2.3.1.26
   (6Z,9Z,12Z,15Z)-octadecatetraenoyl-CoA + cholesterol => cholesterol-ester-6,9,12,15-octa + CoA  (endoplasmic reticulum)
   Genes: SOAT1 or SOAT2
   KEGG R01461; MetaNetX MNXR107008

134. MAR03721, EC 3.1.1.13
   cholesterol-ester-6,9,12,15-octa + H2O => cholesterol + H+ + stearidonic acid  (endoplasmic reticulum)
   Genes: LIPA or CEL
   KEGG R02115; MetaNetX MNXR107315 Closed in the default model.

135. MAR03663, EC 2.3.1.26
   (8Z,11Z,14Z,17Z)-eicosatetraenoyl-CoA + cholesterol => cholesterol-ester-8,11,14,17-eico + CoA  (endoplasmic reticulum)
   Genes: SOAT1 or SOAT2
   KEGG R01461; MetaNetX MNXR107008

136. MAR03722, EC 3.1.1.13
   cholesterol-ester-8,11,14,17-eico + H2O => cholesterol + H+ + omega-3-arachidonic acid  (endoplasmic reticulum)
   Genes: LIPA or CEL
   KEGG R02115; MetaNetX MNXR107315 Closed in the default model.

137. MAR03664, EC 2.3.1.26
   (5Z,8Z,11Z,14Z,17Z)-eicosapentaenoyl-CoA + cholesterol => cholesterol-ester-5,8,11,14,17-eico + CoA  (endoplasmic reticulum)
   Genes: SOAT1 or SOAT2
   KEGG R01461; MetaNetX MNXR107008

138. MAR03723, EC 3.1.1.13
   cholesterol-ester-5,8,11,14,17-eico + H2O => cholesterol + EPA + H+  (endoplasmic reticulum)
   Genes: LIPA or CEL
   KEGG R02115; MetaNetX MNXR107315 Closed in the default model.

139. MAR03665, EC 2.3.1.26
   (7Z,10Z,13Z,16Z,19Z)-docosapentaenoyl-CoA + cholesterol => cholesterol-ester-7,10,13,16,19-docosa + CoA  (endoplasmic reticulum)
   Genes: SOAT1 or SOAT2
   KEGG R01461; MetaNetX MNXR107008

140. MAR03724, EC 3.1.1.13
   cholesterol-ester-7,10,13,16,19-docosa + H2O => cholesterol + DPA + H+  (endoplasmic reticulum)
   Genes: LIPA or CEL
   KEGG R02115; MetaNetX MNXR107315 Closed in the default model.

141. MAR03666, EC 2.3.1.26
   (9Z,12Z,15Z,18Z,21Z)-tetracosapentaenoyl-CoA + cholesterol => cholesterol-ester-9,12,15,18,21-tetra + CoA  (endoplasmic reticulum)
   Genes: SOAT1 or SOAT2
   KEGG R01461; MetaNetX MNXR107008

142. MAR03725, EC 3.1.1.13
   cholesterol-ester-9,12,15,18,21-tetra + H2O => (9Z,12Z,15Z,18Z,21Z)-TPA + cholesterol + H+  (endoplasmic reticulum)
   Genes: LIPA or CEL
   KEGG R02115; MetaNetX MNXR107315 Closed in the default model.

143. MAR03667, EC 2.3.1.26
   (6Z,9Z,12Z,15Z,18Z,21Z)-tetracosahexaenoyl-CoA + cholesterol => cholesterol-ester-6,9,12,15,18,21-tetra + CoA  (endoplasmic reticulum)
   Genes: SOAT1 or SOAT2
   KEGG R01461; MetaNetX MNXR107008

144. MAR03726, EC 3.1.1.13
   cholesterol-ester-6,9,12,15,18,21-tetra + H2O => (6Z,9Z,12Z,15Z,18Z,21Z)-THA + cholesterol + H+  (endoplasmic reticulum)
   Genes: LIPA or CEL
   KEGG R02115; MetaNetX MNXR107315 Closed in the default model.

145. MAR03668, EC 2.3.1.26
   (4Z,7Z,10Z,13Z,16Z,19Z)-docosahexaenoyl-CoA + cholesterol => cholesterol-ester-4,7,10,13,16,19-doco + CoA  (endoplasmic reticulum)
   Genes: SOAT1 or SOAT2
   KEGG R01461; MetaNetX MNXR107008

146. MAR03727, EC 3.1.1.13
   cholesterol-ester-4,7,10,13,16,19-doco + H2O => cholesterol + DHA + H+  (endoplasmic reticulum)
   Genes: LIPA or CEL
   KEGG R02115; MetaNetX MNXR107315 Closed in the default model.

147. MAR03669, EC 2.3.1.26
   (11Z,14Z,17Z)-eicosatrienoyl-CoA + cholesterol => cholesterol-ester-11,14,17-eico + CoA  (endoplasmic reticulum)
   Genes: SOAT1 or SOAT2
   KEGG R01461; MetaNetX MNXR107008

148. MAR03728, EC 3.1.1.13
   cholesterol-ester-11,14,17-eico + H2O => (11Z,14Z,17Z)-eicosatrienoic acid + cholesterol + H+  (endoplasmic reticulum)
   Genes: LIPA or CEL
   KEGG R02115; MetaNetX MNXR107315 Closed in the default model.

149. MAR03670, EC 2.3.1.26
   13,16,19-docosatrienoyl-CoA + cholesterol => cholesterol-ester-13,16,19-doco + CoA  (endoplasmic reticulum)
   Genes: SOAT1 or SOAT2
   KEGG R01461; MetaNetX MNXR107008

150. MAR03729, EC 3.1.1.13
   cholesterol-ester-13,16,19-doco + H2O => 13,16,19-docosatrienoic acid + cholesterol + H+  (endoplasmic reticulum)
   Genes: LIPA or CEL
   KEGG R02115; MetaNetX MNXR107315 Closed in the default model.

151. MAR03671, EC 2.3.1.26
   10,13,16,19-docosatetraenoyl-CoA + cholesterol => cholesterol-ester-10,13,16,19-docosa + CoA  (endoplasmic reticulum)
   Genes: SOAT1 or SOAT2
   KEGG R01461; MetaNetX MNXR107008

152. MAR03672, EC 2.3.1.26
   12,15,18,21-tetracosatetraenoyl-CoA + cholesterol => cholesterol-ester-12,15,18,21-tetracosa + CoA  (endoplasmic reticulum)
   Genes: SOAT1 or SOAT2
   KEGG R01461; MetaNetX MNXR107008

153. MAR03673, EC 2.3.1.26
   cholesterol + linoleoyl-CoA => cholesterol-ester-lin + CoA  (endoplasmic reticulum)
   Genes: SOAT1 or SOAT2
   Evidence: PMID 2760547, 7822296, 9242919
   KEGG R01461; MetaNetX MNXR105441, MNXR107008

154. MAR03732, EC 3.1.1.13
   cholesterol-ester-lin + H2O => cholesterol + H+ + linoleate  (endoplasmic reticulum)
   Genes: LIPA or CEL
   Evidence: PMID 11230747, 8112342
   KEGG R02115; MetaNetX MNXR105448, MNXR107315 Closed in the default model.

155. MAR03674, EC 2.3.1.26
   cholesterol + gamma-linolenoyl-CoA => cholesterol-ester-gamma-lin + CoA  (endoplasmic reticulum)
   Genes: SOAT1 or SOAT2
   Evidence: PMID 2760547, 7822296, 9242919
   KEGG R01461; MetaNetX MNXR105443, MNXR107008

156. MAR03733, EC 3.1.1.13
   cholesterol-ester-gamma-lin + H2O => cholesterol + gamma-linolenate + H+  (endoplasmic reticulum)
   Genes: LIPA or CEL
   Evidence: PMID 11230747, 8112342
   KEGG R02115; MetaNetX MNXR105450, MNXR107315 Closed in the default model.

157. MAR03675, EC 2.3.1.26
   cholesterol + dihomo-gamma-linolenoyl-CoA => cholesterol-ester-dihomo-gamma + CoA  (endoplasmic reticulum)
   Genes: SOAT1 or SOAT2
   KEGG R01461; MetaNetX MNXR107008

158. MAR03734, EC 3.1.1.13
   cholesterol-ester-dihomo-gamma + H2O => cholesterol + dihomo-gamma-linolenate + H+  (endoplasmic reticulum)
   Genes: LIPA or CEL
   KEGG R02115; MetaNetX MNXR107315 Closed in the default model.

159. MAR03676, EC 2.3.1.26
   arachidonyl-CoA + cholesterol => cholesterol-ester-arach + CoA  (endoplasmic reticulum)
   Genes: SOAT1 or SOAT2
   Evidence: PMID 2760547, 7822296, 9242919
   KEGG R01461; MetaNetX MNXR105444, MNXR107008

160. MAR03735, EC 3.1.1.13
   cholesterol-ester-arach + H2O => arachidonate + cholesterol + H+  (endoplasmic reticulum)
   Genes: LIPA or CEL
   Evidence: PMID 11230747, 8112342
   KEGG R02115; MetaNetX MNXR105451, MNXR107315 Closed in the default model.

161. MAR03677, EC 2.3.1.26
   (7Z,10Z,13Z,16Z)-docosatetraenoyl-CoA + cholesterol => cholesterol-ester-7,10,13,16-docosa + CoA  (endoplasmic reticulum)
   Genes: SOAT1 or SOAT2
   KEGG R01461; MetaNetX MNXR107008

162. MAR03736, EC 3.1.1.13
   cholesterol-ester-7,10,13,16-docosa + H2O => adrenic acid + cholesterol + H+  (endoplasmic reticulum)
   Genes: LIPA or CEL
   KEGG R02115; MetaNetX MNXR107315 Closed in the default model.

163. MAR03678, EC 2.3.1.26
   (9Z,12Z,15Z,18Z)-tetracosatetraenoyl-CoA + cholesterol => cholesterol-ester-9,12,15,18-tetraco + CoA  (endoplasmic reticulum)
   Genes: SOAT1 or SOAT2
   KEGG R01461; MetaNetX MNXR107008

164. MAR03737, EC 3.1.1.13
   cholesterol-ester-9,12,15,18-tetraco + H2O => (9Z,12Z,15Z,18Z)-TTA + cholesterol + H+  (endoplasmic reticulum)
   Genes: LIPA or CEL
   KEGG R02115; MetaNetX MNXR107315 Closed in the default model.

165. MAR03679, EC 2.3.1.26
   (6Z,9Z,12Z,15Z,18Z)-tetracosapentaenoyl-CoA + cholesterol => cholesterol-ester-6,9,12,15,18-tetraco + CoA  (endoplasmic reticulum)
   Genes: SOAT1 or SOAT2
   KEGG R01461; MetaNetX MNXR107008

166. MAR03738, EC 3.1.1.13
   cholesterol-ester-6,9,12,15,18-tetraco + H2O => (6Z,9Z,12Z,15Z,18Z)-TPA + cholesterol + H+  (endoplasmic reticulum)
   Genes: LIPA or CEL
   KEGG R02115; MetaNetX MNXR107315 Closed in the default model.

167. MAR03680, EC 2.3.1.26
   (4Z,7Z,10Z,13Z,16Z)-docosapentaenoyl-CoA + cholesterol => cholesterol-ester-4,7,10,13,16-docosa + CoA  (endoplasmic reticulum)
   Genes: SOAT1 or SOAT2
   KEGG R01461; MetaNetX MNXR107008

168. MAR03739, EC 3.1.1.13
   cholesterol-ester-4,7,10,13,16-docosa + H2O => (4Z,7Z,10Z,13Z,16Z)-DPA + cholesterol + H+  (endoplasmic reticulum)
   Genes: LIPA or CEL
   KEGG R02115; MetaNetX MNXR107315 Closed in the default model.

169. MAR03681, EC 2.3.1.26
   (11Z,14Z)-eicosadienoyl-CoA + cholesterol => cholesterol-ester-11,14-eicosa + CoA  (endoplasmic reticulum)
   Genes: SOAT1 or SOAT2
   KEGG R01461; MetaNetX MNXR107008

170. MAR03740, EC 3.1.1.13
   cholesterol-ester-11,14-eicosa + H2O => (11Z,14Z)-eicosadienoic acid + cholesterol + H+  (endoplasmic reticulum)
   Genes: LIPA or CEL
   KEGG R02115; MetaNetX MNXR107315 Closed in the default model.

171. MAR03682, EC 2.3.1.26
   (13Z,16Z)-docosadienoyl-CoA + cholesterol => cholesterol-ester-13,16-docosa + CoA  (endoplasmic reticulum)
   Genes: SOAT1 or SOAT2
   KEGG R01461; MetaNetX MNXR107008

172. MAR03741, EC 3.1.1.13
   cholesterol-ester-13,16-docosa + H2O => (13Z,16Z)-docosadienoic acid + cholesterol + H+  (endoplasmic reticulum)
   Genes: LIPA or CEL
   KEGG R02115; MetaNetX MNXR107315 Closed in the default model.

173. MAR03683, EC 2.3.1.26
   10,13,16-docosatrienoyl-CoA + cholesterol => cholesterol-ester-10,13,16-docosa + CoA  (endoplasmic reticulum)
   Genes: SOAT1 or SOAT2
   KEGG R01461; MetaNetX MNXR107008